Pathway: Degradation of aromatic compounds - Demequina capsici
KEGG pathway dcp01220
Organism: Demequina capsici (Prokaryotes > Bacteria > Actinomycetota > Demequina)
The steps and any description are KEGG's general ones. This genome's genes are matched to them by orthology.
Class: Pathway map

[Reactions]
- Catechol => 2-Hydroxymuconate semialdehyde. Catechol + Oxygen <=> 2-Hydroxymuconate semialdehyde (R00816, EC 1.13.11.2). Catalysed by catechol 2,3-dioxygenase: RN607_05530; catechol 2,3-dioxygenase: RN607_03740.
- Acetaldehyde => Acetyl-CoA. Acetaldehyde + CoA + NAD+ <=> Acetyl-CoA + NADH + H+ (R00228, EC 1.2.1.10). Catalysed by acetaldehyde dehydrogenase / alcohol dehydrogenase: adhE (RN607_03650).
- 4-Methylcatechol => 2-Hydroxy-5-methyl-cis,cis-muconic semialdehyde. 4-Methylcatechol + Oxygen <=> 2-Hydroxy-5-methyl-cis,cis-muconic semialdehyde (R05295, EC 1.13.11.2). Catalysed by catechol 2,3-dioxygenase: RN607_05530; catechol 2,3-dioxygenase: RN607_03740.
- trans-Cinnamate => cis-3-(3-Carboxyethenyl)-3,5-cyclohexadiene-1,2-diol. trans-Cinnamate + Oxygen + NADH + H+ <=> cis-3-(3-Carboxyethenyl)-3,5-cyclohexadiene-1,2-diol + NAD+ (R06783, EC 1.14.12.19). Catalysed by 3-phenylpropionate/trans-cinnamate dioxygenase ferredoxin component: RN607_07860.
- p-Tolualdehyde => Toluate. p-Tolualdehyde + NADP+ + H2O <=> Toluate + NADPH + H+ (R05289, EC 1.2.1.28). Catalysed by benzaldehyde dehydrogenase (NAD): RN607_13745.
- 2-Methylbenzaldehyde => o-Toluate. 2-Methylbenzaldehyde + NADP+ + H2O <=> o-Toluate + NADPH + H+ (R05663, EC 1.2.1.28). Catalysed by benzaldehyde dehydrogenase (NAD): RN607_13745.
- 3-Methylbenzaldehyde => m-Methylbenzoate. 3-Methylbenzaldehyde + NADP+ + H2O <=> m-Methylbenzoate + NADPH + H+ (R05664, EC 1.2.1.28). Catalysed by benzaldehyde dehydrogenase (NAD): RN607_13745.
- 2-Hydroxy-5-carboxymethylmuconate semialdehyde => 5-Carboxymethyl-2-hydroxymuconate. 2-Hydroxy-5-carboxymethylmuconate semialdehyde + NAD+ + H2O <=> 5-Carboxymethyl-2-hydroxymuconate + NADH + H+ (R04418, EC 1.1.1.312). Catalysed by 2-hydroxy-4-carboxymuconate semialdehyde hemiacetal dehydrogenase: RN607_01890.
- Benzaldehyde => Benzoate. Benzaldehyde + NAD+ + H2O <=> Benzoate + NADH + H+ (R01419, EC 1.2.1.28). Catalysed by benzaldehyde dehydrogenase (NAD): RN607_13745.
- 2-Carboxy-2,5-dihydro-5-oxofuran-2-acetate => 2-Oxo-2,3-dihydrofuran-5-acetate. 2-Carboxy-2,5-dihydro-5-oxofuran-2-acetate <=> 2-Oxo-2,3-dihydrofuran-5-acetate + CO2 (R03470, EC 4.1.1.44). Catalysed by 4-carboxymuconolactone decarboxylase: RN607_05620, RN607_05670.
- 4-Hydroxybenzoate => 3,4-Dihydroxybenzoate. 4-Hydroxybenzoate + Oxygen + NADPH + H+ <=> 3,4-Dihydroxybenzoate + NADP+ + H2O (R01298, EC 1.14.13.2). Catalysed by p-hydroxybenzoate 3-monooxygenase: RN607_01860.
- 3-Hydroxybenzoate => 3,4-Dihydroxybenzoate. 3-Hydroxybenzoate + Oxygen + NADPH + H+ <=> 3,4-Dihydroxybenzoate + NADP+ + H2O (R01628, EC 1.14.13.23). Catalysed by 3-hydroxybenzoate 4-monooxygenase: RN607_13725.
- 2,3-Dihydroxytoluene => 2-Hydroxy-6-keto-2,4-heptadienoate. 2,3-Dihydroxytoluene + Oxygen <=> 2-Hydroxy-6-keto-2,4-heptadienoate (R04089, EC 1.13.11.2). Catalysed by catechol 2,3-dioxygenase: RN607_05530; catechol 2,3-dioxygenase: RN607_03740.
- 3-Hydroxybenzaldehyde => 3-Hydroxybenzoate. 3-Hydroxybenzaldehyde + NAD+ + H2O <=> 3-Hydroxybenzoate + NADH + H+ (R07667, EC 1.2.1.28). Catalysed by benzaldehyde dehydrogenase (NAD): RN607_13745.
- 2-Hydroxy-5-carboxymethylmuconate semialdehyde => 5-Carboxymethyl-2-hydroxymuconate. 2-Hydroxy-5-carboxymethylmuconate semialdehyde + NADP+ + H2O <=> 5-Carboxymethyl-2-hydroxymuconate + NADPH + H+ (R04419, EC 1.1.1.312). Catalysed by 2-hydroxy-4-carboxymuconate semialdehyde hemiacetal dehydrogenase: RN607_01890.
- 3-Vinylcatechol => 2-Hydroxy-6-oxoocta-2,4,7-trienoate. 3-Vinylcatechol + Oxygen <=> 2-Hydroxy-6-oxoocta-2,4,7-trienoate (R05404, EC 1.13.11.2). Catalysed by catechol 2,3-dioxygenase: RN607_05530; catechol 2,3-dioxygenase: RN607_03740.
- Phenylpropanoate => cis-3-(Carboxy-ethyl)-3,5-cyclo-hexadiene-1,2-diol. Phenylpropanoate + Oxygen + NADH + H+ <=> cis-3-(Carboxy-ethyl)-3,5-cyclo-hexadiene-1,2-diol + NAD+ (R06782, EC 1.14.12.19). Catalysed by 3-phenylpropionate/trans-cinnamate dioxygenase ferredoxin component: RN607_07860.
- 1-Hydroxymethylnaphthalene => 1-Naphthaldehyde. 1-Hydroxymethylnaphthalene + NAD+ <=> 1-Naphthaldehyde + NADH + H+ (R06917, EC 1.1.1.1). Catalysed by acetaldehyde dehydrogenase / alcohol dehydrogenase: adhE; alcohol dehydrogenase, propanol-preferring: RN607_11535.
- (2-Naphthyl)methanol => 2-Naphthaldehyde. (2-Naphthyl)methanol + NAD+ <=> 2-Naphthaldehyde + NADH + H+ (R06927, EC 1.1.1.1). Catalysed by acetaldehyde dehydrogenase / alcohol dehydrogenase: adhE; alcohol dehydrogenase, propanol-preferring: RN607_11535.
